AGORA2 Escherichia coli 2719100: Tetrahydrobiopterin metabolism
Organism: Escherichia coli 2719100
3 reactions and 2 genes.

1. 6, 7-Dihydropteridine Reductase, EC 1.5.1.34
   6,7-dihydrobiopterin + H+ + NADH → NAD+ + 5,6,7,8-tetrahydrobiopterin  (cytosol)
   Genes: EC2719100_RS04630

2. GTP Cyclohydrolase I, EC 3.5.4.16
   GTP + H2O → 7,8-dihydroneopterin 3-triphosphate(4-) + Formate + H+  (cytosol)
   Genes: 1116119.3.2753_1.peg

3. NADPH:6, 7-Dihydropteridine Oxidoreductase Ec:1.5.1.34
   6,7-dihydrobiopterin + H+ + NADPH → NADP+ + 5,6,7,8-tetrahydrobiopterin  (cytosol)
   Genes: EC2719100_RS04630